Lysine metabolism in Streptococcus pneumoniae GA13224
Subsystem of AGORA2 Streptococcus pneumoniae GA13224, a genome-scale metabolic model of Streptococcus pneumoniae GA13224, version 2.01. It holds 8 reactions and 7 genes.

1. 4-hydroxy-tetrahydrodipicolinate synthase (4HTHDS)
   L-Aspartate 4-semialdehyde + Pyruvate ⇌ 4-hydroxy-tetrahydrodipicolinate + H2O + H+  (cytosol)
   Genes: 760767.3.1034.peg

2. 4-hydroxy-tetrahydrodipicolinate reductase (4HTHDR)
   4-hydroxy-tetrahydrodipicolinate + H+ + NADH ⇌ H2O + NAD+ + 2,3,4,5-Tetrahydrodipicolinate  (cytosol)
   Genes: 760767.3.1445.peg

3. L,L-diaminopimelate aminotransferase (irreversible) (26DAPLLATi)
   L-glutamate + H2O + H+ + 2,3,4,5-Tetrahydrodipicolinate → LL-2,6-Diaminoheptanedioate + 2-Oxoglutarate  (cytosol)
   Genes: 760767.3.2020.peg

4. Acetyl-L,L-diaminopimelate aminotransferase (ACEDIPIT), EC 2.6.1.-
   2-Oxoglutarate + N6-Acetyl-LL-2,6-diaminoheptanedioate ⇌ N Acetyl L 2 amino 6 oxopimelate + L-glutamate  (cytosol)
   Genes: 760767.3.2019.peg
   MetaNetX MNXR36038

5. 2,3,4,5-Tetrahydrodipicolinate conversion to L-2-Amino-6-oxopimelate (spontaneous) (L2A6OD2s)
   H2O + H+ + 2,3,4,5-Tetrahydrodipicolinate → L-2-Amino-6-oxopimelate  (cytosol)

6. N-acetyl-L,L-diaminopimelate deacetylase irreversible (DAPDAi)
   H2O + N6-Acetyl-LL-2,6-diaminoheptanedioate → LL-2,6-Diaminoheptanedioate + Acetate  (cytosol)
   Genes: CN61_RS13240

7. diaminopimelate decarboxylase (DAPDC), EC 4.1.1.20
   meso-2,6-Diaminoheptanedioate + H+ → CO2 + L-lysine  (cytosol)
   Genes: CN61_RS05580
   MetaNetX MNXR1430

8. lysine decarboxylase (LYSDC), EC 4.1.1.18
   H+ + L-lysine → 1,5-Diaminopentane + CO2  (cytosol)
   Genes: CN61_RS07885
   MetaNetX MNXR3346